flavin biosynthesis III (fungi) in an organism or community that the file does not name
Subsystem of MAG4 (Sahak212/metabolic_models), a genome-scale metabolic model of an organism or community that the file does not name. It holds 9 reactions and 5 genes.

1. GTP 7,8-8,9-dihydrolase (diphosphate-forming), EC 3.5.4.25
   3 H2O + GTP -> PPi + 3 H+ + Formate + 2,5-Diamino-6-(5'-phosphoribosylamino)-4-pyrimidineone  (cytosol)
   Genes: contig_4_36237_35056

2. 2,5-Diamino-6-hydroxy-4-(5-phosphoribosylamino)-pyrimidine 2-aminohydrolase, EC 3.5.4.26
   H2O + H+ + 2,5-Diamino-6-(5'-phosphoribosylamino)-4-pyrimidineone -> NH3 + 5-Amino-6--5-phosphoribosylaminouracil  (cytosol)
   Genes: contig_4_38114_37032

3. D-ribulose 5-phosphate formate-lyase (L-3,4-dihydroxybutan-2-one 4-phosphate-forming), EC 4.1.99.12
   D-Ribulose5-phosphate -> H+ + Formate + 3-4-dihydroxy-2-butanone4-phosphate  (cytosol)
   Genes: contig_4_36237_35056

4. 5-amino-6-(D-ribitylamino)uracil butanedionetransferase, EC 2.5.1.78
   4--1-D-Ribitylamino-5-aminouracil + 3-4-dihydroxy-2-butanone4-phosphate <-> 2 H2O + Phosphate + H+ + 6-7-Dimethyl-8--1-D-ribityllumazine  (cytosol)
   Genes: contig_4_34956_34498

5. 6,7-Dimethyl-8-(1-D-ribityl)lumazine:6,7-dimethyl-8-(1-D-ribityl)lumazine 2,3-butanediyltransferase, EC 2.5.1.9
   H+ + 2 6-7-Dimethyl-8--1-D-ribityllumazine -> Riboflavin + 4--1-D-Ribitylamino-5-aminouracil  (cytosol)
   Genes: contig_4_37010_36363

6. ATP:riboflavin 5'-phosphotransferase, EC 2.7.1.26
   Riboflavin + ATP -> H+ + ADP + FMN  (cytosol)
   Genes: contig_2_563736_564668

7. ATP:FMN adenylyltransferase, EC 2.7.7.2
   ATP + FMN <-> PPi + FAD  (cytosol)
   Genes: contig_2_563736_564668

8. 2,5-diamino-6-ribitylamino-4(3H)-pyrimidinone 5'-phosphate deaminase, EC 3.5.4.26
   H2O + H+ + 2,5-diamino-6-ribitylamino-4(3H)-pyrimidinone 5'-phosphate -> NH3 + 5-Amino-6--5-phosphoribitylaminouracil  (cytosol)
   Genes: contig_4_38114_37032

9. pyrimidine phosphatase, EC 3.1.3.104
   H2O + 5-Amino-6--5-phosphoribitylaminouracil -> Phosphate + 4--1-D-Ribitylamino-5-aminouracil  (cytosol)